Tryptophan metabolism - Saccharolobus solfataricus SARC-B
KEGG pathway ssol00380
Organism: Saccharolobus solfataricus SARC-B (Prokaryotes > Archaea > Thermoproteota > Saccharolobus)
Genes are placed on KEGG's reference pathway by orthology. The organism may not use every step.
Class: Metabolism > Amino acid metabolism

## Reactions
L-Formylkynurenine => L-Kynurenine. L-Formylkynurenine + H2O <=> Formate + L-Kynurenine (R01959, EC 3.5.1.9). Catalysed by arylformamidase: SULB_0849.
(Indol-3-yl)acetamide => Indole-3-acetate. (Indol-3-yl)acetamide + H2O <=> Indole-3-acetate + Ammonia (R03096, EC 3.5.1.4). Catalysed by amidase: SULB_2860.
Formylanthranilate => Anthranilate. Formylanthranilate + H2O <=> Formate + Anthranilate (R00988, EC 3.5.1.9). Catalysed by arylformamidase: SULB_0849.
2-Oxoadipate => Glutaryl-CoA. 2-Oxoadipate + CoA + NAD+ <=> Glutaryl-CoA + CO2 + NADH + H+ (R01933, EC 1.2.1.-). Catalysed by dihydrolipoyl dehydrogenase: SULB_0366, SULB_2127, SULB_2390, SULB_2421.
Crotonoyl-CoA => (S)-3-Hydroxybutanoyl-CoA. (S)-3-Hydroxybutanoyl-CoA <=> Crotonoyl-CoA + H2O (R03026, EC 4.2.1.17). Catalysed by enoyl-CoA hydratase: SULB_0430.
Acetoacetyl-CoA => Acetyl-CoA. 2 Acetyl-CoA <=> CoA + Acetoacetyl-CoA (R00238, EC 2.3.1.9). Catalysed by acetyl-CoA C-acetyltransferase: SULB_0181, SULB_0431, SULB_0501, SULB_0670, SULB_1636, SULB_2803, SULB_2804.
5-Hydroxy-N-formylkynurenine => 5-Hydroxykynurenine. 5-Hydroxy-N-formylkynurenine + H2O <=> 5-Hydroxykynurenine + Formate (R04911, EC 3.5.1.9). Catalysed by arylformamidase: SULB_0849.

## Compounds on the reference map, across all species
Acetyl-CoA; L-Tryptophan; Anthranilate; 2-Oxoadipate; L-Kynurenine; Indolepyruvate; Acetoacetyl-CoA; Tryptamine; Indole; Glutaryl-CoA; 3-Hydroxyanthranilate; Indole-3-acetaldehyde; 5-Hydroxy-L-tryptophan; Serotonin; Crotonoyl-CoA; Indole-3-acetate; Indole-3-ethanol; N-Acetylserotonin; 7,8-Dihydroxykynurenate; (S)-3-Hydroxybutanoyl-CoA; 7,8-Dihydro-7,8-dihydroxykynurenate; 4-(2-Aminophenyl)-2,4-dioxobutanoate; Melatonin; 4-Hydroxy-2-quinolinecarboxylic acid; 2-Aminophenol; 2-Aminophenoxazin-3-one; N-Acetylisatin; 2-Aminomuconate; N-Acetylindoxyl; Xanthurenic acid; (Indol-3-yl)acetamide; L-Formylkynurenine; 2,3-Dihydroxyindole; Indole-3-acetaldehyde oxime; 3-Indoleacetonitrile; 3-Hydroxy-L-kynurenine; (Indol-3-yl)glycolaldehyde; gamma-Oxalocrotonate; 2-Formylaminobenzaldehyde; Quinolinate; 2-Aminomuconate semialdehyde; 2-Amino-3-carboxymuconate semialdehyde; 5-Hydroxyindoleacetaldehyde; 5-Hydroxyindoleacetate; 3-Hydroxykynurenamine; 4,8-Dihydroxyquinoline; 5-Hydroxykynurenamine; 4,6-Dihydroxyquinoline; Cinnavalininate; 5-(3'-Carboxy-3'-oxopropenyl)-4,6-dihydroxypicolinate; Formyl-N-acetyl-5-methoxykynurenamine; 6-Hydroxymelatonin; 3-Methylindolepyruvate; 4-(2-Amino-3-hydroxyphenyl)-2,4-dioxobutanoate; 5-Hydroxyindolepyruvate; Formyl-5-hydroxykynurenamine; 5-Hydroxy-N-formylkynurenine; 5-Hydroxykynurenine; 4-(2-Amino-5-hydroxyphenyl)-2,4-dioxobutanoate; Formylanthranilate; 5-(2'-Formylethyl)-4,6-dihydroxypicolinate; 5-(2'-Carboxyethyl)-4,6-dihydroxypicolinate; 5-(3'-Carboxy-3'-oxopropyl)-4,6-dihydroxypicolinate; Indoxyl; 5-Methoxytryptamine; 5-Methoxyindoleacetate; 6-Hydroxykynurenate; 8-Methoxykynurenate; 3-Methoxyanthranilate; 5-Hydroxyindoleacetylglycine; 3-Methyldioxyindole; 2-Formaminobenzoylacetate; Glucobrassicin; N-Methylserotonin; N-Methyltryptamine; Skatole; Picolinic acid; Indolylmethylthiohydroximate; Indolylmethyl-desulfoglucosinolate; S-(Indolylmethylthiohydroximoyl)-L-cysteine; N-Hydroxyl-tryptamine; (R)-(Indol-3-yl)lactate; 2-Oxoindole-3-acetate; Didemethylasterriquinone D

## Related pathways
Glycolysis / Gluconeogenesis; Benzoate degradation; Phenylalanine, tyrosine and tryptophan biosynthesis; Aminobenzoate degradation; Nicotinate and nicotinamide metabolism
